One subsystem of AGORA2 Streptococcus agalactiae STIR CD 27, a genome-scale metabolic model of Streptococcus agalactiae STIR CD 27, version 2.01: 466 reactions and 130 genes (part 1 of 3).

- 1-hydroxy S-ibuprofen-glucuronide [extracellular space] => 1-hydroxy S-ibuprofen-glucuronide [cytosol]. Transport of D-Glucuronate (in),1-hydroxy S-ibuprofen-glucuronide, encoded by 1154855.3.626_58.peg.
- 1-hydroxy S-ibuprofen [cytosol] => 1-hydroxy S-ibuprofen [extracellular space]. beta-glucuronidase reaction product export,1-hydroxy S-ibuprofen, no gene assigned.
- 1-OH-midazolam-glucuronide [extracellular space] => 1-OH-midazolam-glucuronide [cytosol]. transport of D-Glucuronate 1-OH-midazolam-glucuronide, encoded by 1154855.3.626_58.peg.
- 1-OH-midazolam [cytosol] => 1-OH-midazolam [extracellular space]. beta-glucuronidase reaction product export 1-OH-midazolam, no gene assigned.
- 2-hydroxy-atorvastatin-acyl-glucuronide [extracellular space] => 2-hydroxy-atorvastatin-acyl-glucuronide [cytosol]. transport of D-Glucuronate 2-hydroxy-atorvastatin-acyl-glucuronide, encoded by 1154855.3.626_58.peg.
- 2-hydroxy-atorvastatin-acid / ortho-hydroxy-atorvastatin acid [cytosol] => 2-hydroxy-atorvastatin-acid / ortho-hydroxy-atorvastatin acid [extracellular space]. beta-glucuronidase reaction product export 2-hydroxy-atorvastatin-acid / ortho-hydroxy-atorvastatin acid, no gene assigned.
- 2-hydroxy-atorvastatin-lactone-glucuronide [extracellular space] => 2-hydroxy-atorvastatin-lactone-glucuronide [cytosol]. transport of D-Glucuronate 2-hydroxy-atorvastatin-lactone-glucuronide, encoded by 1154855.3.626_58.peg.
- 2-hydroxy-atorvastatin-lactone / ortho-hydroxy-atorvastatin lactone [cytosol] => 2-hydroxy-atorvastatin-lactone / ortho-hydroxy-atorvastatin lactone [extracellular space]. beta-glucuronidase reaction product export 2-hydroxy-atorvastatin-lactone / ortho-hydroxy-atorvastatin lactone, no gene assigned.
- 2-hydroxy S-ibuprofen-glucuronide [extracellular space] => 2-hydroxy S-ibuprofen-glucuronide [cytosol]. Transport of D-Glucuronate (in),2-hydroxy S-ibuprofen-glucuronide, encoded by 1154855.3.626_58.peg.
- 2-hydroxy-S-ibuprofen [cytosol] => 2-hydroxy-S-ibuprofen [extracellular space]. beta-glucuronidase reaction product export,2-hydroxy-S-ibuprofen, no gene assigned.
- 2-Hydroxy Carbamazepine Glucuronide [extracellular space] => 2-Hydroxy Carbamazepine Glucuronide [cytosol]. transport of D-Glucuronate 2-Hydroxy Carbamazepine Glucuronide, encoded by 1154855.3.626_58.peg.
- 2-Hydroxycarbamazepine [cytosol] => 2-Hydroxycarbamazepine [extracellular space]. beta-glucuronidase reaction product export 2-Hydroxycarbamazepine, no gene assigned.
- 2-Hydroxymetronidazole Glucuronide [extracellular space] => 2-Hydroxymetronidazole Glucuronide [cytosol]. transport of D-Glucuronate 2-Hydroxymetronidazole Glucuronide, encoded by 1154855.3.626_58.peg.
- 2-Hydroxymetronidazole [cytosol] => 2-Hydroxymetronidazole [extracellular space]. beta-glucuronidase reaction product export 2-Hydroxymetronidazole, no gene assigned.
- 3-hydroxy S-ibuprofen-glucuronide [extracellular space] => 3-hydroxy S-ibuprofen-glucuronide [cytosol]. Transport of D-Glucuronate (in),3-hydroxy S-ibuprofen-glucuronide, encoded by 1154855.3.626_58.peg.
- 3-hydroxy S-ibuprofen [cytosol] => 3-hydroxy S-ibuprofen [extracellular space]. beta-glucuronidase reaction product export,3-hydroxy S-ibuprofen, no gene assigned.
- 3-methoxy-acetaminophen [cytosol] => 3-methoxy-acetaminophen [extracellular space]. beta-glucuronidase reaction product export 3-methoxy-acetaminophen, no gene assigned.
- 3-Hydroxy Carbamazepine Glucuronide [extracellular space] => 3-Hydroxy Carbamazepine Glucuronide [cytosol]. transport of D-Glucuronate 3-Hydroxy Carbamazepine Glucuronide, encoded by 1154855.3.626_58.peg.
- 3-Hydroxycarbamazepine [cytosol] => 3-Hydroxycarbamazepine [extracellular space]. beta-glucuronidase reaction product export 3-Hydroxycarbamazepine, no gene assigned.
- 3-Hydroxydesloratadine Glucuronide [extracellular space] => 3-Hydroxydesloratadine Glucuronide [cytosol]. transport of D-Glucuronate 3-Hydroxydesloratadine Glucuronide, encoded by 1154855.3.626_58.peg.
- 3-Hydroxydesloratadine [cytosol] => 3-Hydroxydesloratadine [extracellular space]. beta-glucuronidase reaction product export 3-Hydroxydesloratadine, no gene assigned.
- 3-Hydroxy N-Desethylamiodarone Glucuronide (3-Hydroxy_MDEA_Glc) (M15) [extracellular space] => 3-Hydroxy N-Desethylamiodarone Glucuronide (3-Hydroxy_MDEA_Glc) (M15) [cytosol]. transport of D-Glucuronate 3-Hydroxy N-Desethylamiodarone Glucuronide (3-Hydroxy_MDEA_Glc) (M15), encoded by 1154855.3.626_58.peg.
- 3-Hydroxy N-Desethylamiodarone (3-Hydroxy_MDEA) (M8) [cytosol] => 3-Hydroxy N-Desethylamiodarone (3-Hydroxy_MDEA) (M8) [extracellular space]. beta-glucuronidase reaction product export 3-Hydroxy N-Desethylamiodarone (3-Hydroxy_MDEA) (M8), no gene assigned.
- 3-Hydroxymorphinan O-Glucuronide [extracellular space] => 3-Hydroxymorphinan O-Glucuronide [cytosol]. transport of D-Glucuronate 3-Hydroxymorphinan O-Glucuronide, encoded by 1154855.3.626_58.peg.
- 3-Hydroxymorphinan [cytosol] => 3-Hydroxymorphinan [extracellular space]. beta-glucuronidase reaction product export 3-Hydroxymorphinan, no gene assigned.
- 4-Dehydroxytempol 1-O-Glucuronide [extracellular space] => 4-Dehydroxytempol 1-O-Glucuronide [cytosol]. transport of D-Glucuronate 4-Dehydroxytempol 1-O-Glucuronide, encoded by 1154855.3.626_58.peg.
- 4-Dehydroxytempol [cytosol] => 4-Dehydroxytempol [extracellular space]. beta-glucuronidase reaction product export 4-Dehydroxytempol, no gene assigned.
- 4-OH-midazolam-glucuronide [extracellular space] => 4-OH-midazolam-glucuronide [cytosol]. transport of D-Glucuronate 4-OH-midazolam-glucuronide, encoded by 1154855.3.626_58.peg.
- 4-OH-midazolam [cytosol] => 4-OH-midazolam [extracellular space]. beta-glucuronidase reaction product export 4-OH-midazolam, no gene assigned.
- 4-Hydroxydiclofenac Glucuronide [extracellular space] => 4-Hydroxydiclofenac Glucuronide [cytosol]. transport of D-Glucuronate 4-Hydroxydiclofenac Glucuronide, encoded by 1154855.3.626_58.peg.
- 4-Hydroxydiclofenac [cytosol] => 4-Hydroxydiclofenac [extracellular space]. beta-glucuronidase reaction product export 4-Hydroxydiclofenac, no gene assigned.
- 4-Hydroxybenzyl Ketoprofen Glucuronide [extracellular space] => 4-Hydroxybenzyl Ketoprofen Glucuronide [cytosol]. transport of D-Glucuronate 4-Hydroxybenzyl Ketoprofen Glucuronide, encoded by 1154855.3.626_58.peg.
- 4-Hydroxybenzyl Ketoprofen [cytosol] => 4-Hydroxybenzyl Ketoprofen [extracellular space]. beta-glucuronidase reaction product export 4-Hydroxybenzyl Ketoprofen, no gene assigned.
- 4-Hydroxy Levamisole Glucuronide [extracellular space] => 4-Hydroxy Levamisole Glucuronide [cytosol]. transport of D-Glucuronate 4-Hydroxy Levamisole Glucuronide, encoded by 1154855.3.626_58.peg.
- 4-Hydroxy Levamisole (M1) [cytosol] => 4-Hydroxy Levamisole (M1) [extracellular space]. beta-glucuronidase reaction product export 4-Hydroxy Levamisole (M1), no gene assigned.
- 4-Hydroxymethamphetamine Glucuronide [extracellular space] => 4-Hydroxymethamphetamine Glucuronide [cytosol]. transport of D-Glucuronate 4-Hydroxymethamphetamine Glucuronide, encoded by 1154855.3.626_58.peg.
- 4-Hydroxymethamphetamine [cytosol] => 4-Hydroxymethamphetamine [extracellular space]. beta-glucuronidase reaction product export 4-Hydroxymethamphetamine, no gene assigned.
- 4-Hydroxypropranolol Glucuronide [extracellular space] => 4-Hydroxypropranolol Glucuronide [cytosol]. transport of D-Glucuronate 4-Hydroxypropranolol Glucuronide, encoded by 1154855.3.626_58.peg.
- 4-Hydroxypropanolol [cytosol] => 4-Hydroxypropanolol [extracellular space]. beta-glucuronidase reaction product export 4-Hydroxypropanolol, no gene assigned.
- 4-Hydroxy Triazolam Glucuronide [extracellular space] => 4-Hydroxy Triazolam Glucuronide [cytosol]. transport of D-Glucuronate 4-Hydroxy Triazolam Glucuronide, encoded by 1154855.3.626_58.peg.
- 4-Hydroxytriazolam [cytosol] => 4-Hydroxytriazolam [extracellular space]. beta-glucuronidase reaction product export 4-Hydroxytriazolam, no gene assigned.
- 4-Hydroxyvoriconazole Glucuronide [extracellular space] => 4-Hydroxyvoriconazole Glucuronide [cytosol]. transport of D-Glucuronate 4-Hydroxyvoriconazole Glucuronide, encoded by 1154855.3.626_58.peg.
- 4-Hydroxyvoriconazole [cytosol] => 4-Hydroxyvoriconazole [extracellular space]. beta-glucuronidase reaction product export 4-Hydroxyvoriconazole, no gene assigned.
- 5-hydroxy-fluvastatin-glucuronide [extracellular space] => 5-hydroxy-fluvastatin-glucuronide [cytosol]. transport of D-Glucuronate 5-hydroxy-fluvastatin-glucuronide, encoded by 1154855.3.626_58.peg.
- 5-hydroxy-fluvastatin [cytosol] => 5-hydroxy-fluvastatin [extracellular space]. beta-glucuronidase reaction product export 5-hydroxy-fluvastatin, no gene assigned.
- 5-Hydroxy-Sulfapyridine-O-Glucuronide [extracellular space] => 5-Hydroxy-Sulfapyridine-O-Glucuronide [cytosol]. transport of D-Glucuronate 5-Hydroxy-Sulfapyridine-O-Glucuronide, encoded by 1154855.3.626_58.peg.
- 5-Hydroxy-Sulfapyridine [cytosol] => 5-Hydroxy-Sulfapyridine [extracellular space]. beta-glucuronidase reaction product export 5-Hydroxy-Sulfapyridine, no gene assigned.
- 6-beta-OH-gliclazide-glucuronide [extracellular space] => 6-beta-OH-gliclazide-glucuronide [cytosol]. transport of D-Glucuronate 6-beta-OH-gliclazide-glucuronide, encoded by 1154855.3.626_58.peg.
- 6-beta-OH-gliclazide [cytosol] => 6-beta-OH-gliclazide [extracellular space]. beta-glucuronidase reaction product export 6-beta-OH-gliclazide, no gene assigned.
- 6-hydroxy-fluvastatin-glucuronide [extracellular space] => 6-hydroxy-fluvastatin-glucuronide [cytosol]. transport of D-Glucuronate 6-hydroxy-fluvastatin-glucuronide, encoded by 1154855.3.626_58.peg.
- 6-hydroxy-fluvastatin [cytosol] => 6-hydroxy-fluvastatin [extracellular space]. beta-glucuronidase reaction product export 6-hydroxy-fluvastatin, no gene assigned.
- 7-beta-OH-gliclazide-glucuronide [extracellular space] => 7-beta-OH-gliclazide-glucuronide [cytosol]. Transport of D-Glucuronate (in),7-beta-OH-gliclazide-glucuronide, encoded by 1154855.3.626_58.peg.
- 7-beta-OH-gliclazide [cytosol] => 7-beta-OH-gliclazide [extracellular space]. beta-glucuronidase reaction product export,7-beta-OH-gliclazide, no gene assigned.
- 7-hydroxy-Efavirenz Glucuronide [extracellular space] => 7-hydroxy-Efavirenz Glucuronide [cytosol]. transport of D-Glucuronate 7-hydroxy-Efavirenz Glucuronide, encoded by 1154855.3.626_58.peg.
- 7-hydroxy-Efavirenz [cytosol] => 7-hydroxy-Efavirenz [extracellular space]. beta-glucuronidase reaction product export 7-hydroxy-Efavirenz, no gene assigned.
- 8,14-Dihydroxyefavirenz Glucuronide [extracellular space] => 8,14-Dihydroxyefavirenz Glucuronide [cytosol]. transport of D-Glucuronate 8 14-Dihydroxyefavirenz Glucuronide, encoded by 1154855.3.626_58.peg.
- 8,14-Dihydroxyefavirenz [cytosol] => 8,14-Dihydroxyefavirenz [extracellular space]. beta-glucuronidase reaction product export 8 14-Dihydroxyefavirenz, no gene assigned.
- 8-hydroxy-Efavirenz Glucuronide [extracellular space] => 8-hydroxy-Efavirenz Glucuronide [cytosol]. transport of D-Glucuronate 8-hydroxy-Efavirenz Glucuronide, encoded by 1154855.3.626_58.peg.
- 8-hydroxy-Efavirenz [cytosol] => 8-hydroxy-Efavirenz [extracellular space]. beta-glucuronidase reaction product export 8-hydroxy-Efavirenz, no gene assigned.
- Acetaldehyde [extracellular space] <=> Acetaldehyde [cytosol]. Acetaldehyde Reversible Transport, no gene assigned. MetaNetX MNXR95212.
- N-acetyl-D-glucosamine [extracellular space] + H+ [extracellular space] => N-acetyl-D-glucosamine [cytosol] + H+ [cytosol]. N-acetylglucosamine transport via proton symport irreversible, no gene assigned.
- N-acetyl-D-glucosamine [extracellular space] + Phosphoenolpyruvate [cytosol] => N-acetyl-D-glucosamine 6-phosphate(2-) [cytosol] + Pyruvate [cytosol]. N-Acetyl-D-glucosamine transport via PEP:Pyr PTS (EC 2.7.1.69), encoded by unknown genes and SAG0131_RS115965. MetaNetX MNXR81468.
- Acetaminophen glucuronide [extracellular space] => Acetaminophen glucuronide [cytosol]. transport of D-Glucuronate Acetaminophen glucuronide, encoded by 1154855.3.626_58.peg.
- Acetaminophen Glucuronide [extracellular space] => Acetaminophen Glucuronide [cytosol]. transport of D-Glucuronate Acetaminophen Glucuronide, encoded by 1154855.3.626_58.peg.
- acetaminophen/ paracetamol [cytosol] => acetaminophen/ paracetamol [extracellular space]. beta-glucuronidase reaction product export Acetaminophen, no gene assigned.
- N-acetylneuraminate [extracellular space] + ATP [cytosol] + H2O [cytosol] => N-acetylneuraminate [cytosol] + ADP [cytosol] + H+ [cytosol] + phosphate [cytosol]. N-acetylneuraminic acid uptake via ABC transporter, no gene assigned.
- (R)-Acetoin [extracellular space] <=> (R)-Acetoin [cytosol]. R acetoin diffusion, no gene assigned.
- Acetyl 4-Aminobenzoylglycine Glucuronide [extracellular space] => Acetyl 4-Aminobenzoylglycine Glucuronide [cytosol]. transport of D-Glucuronate Acetyl 4-Aminobenzoylglycine Glucuronide, encoded by 1154855.3.626_58.peg.
- Acetyl 4-Aminobenzoylglycine [cytosol] => Acetyl 4-Aminobenzoylglycine [extracellular space]. beta-glucuronidase reaction product export Acetyl 4-Aminobenzoylglycine, no gene assigned.
- Acetate [extracellular space] <=> Acetate [cytosol]. acetate transporter, no gene assigned.
- Adenosylcobalamin [extracellular space] + ATP [cytosol] + H2O [cytosol] => Adenosylcobalamin [cytosol] + ADP [cytosol] + H+ [cytosol] + phosphate [cytosol]. Adenosylcobalamin transport via ABC system, encoded by 1154855.3.1029_58.peg. MetaNetX MNXR79875.
- L-alanyl-L-aspartate [extracellular space] + ATP [cytosol] + H2O [cytosol] => ADP [cytosol] + L-alanyl-L-aspartate [cytosol] + H+ [cytosol] + phosphate [cytosol]. L-alanyl-L-aspartate transport via ABC system, encoded by SAG0131_RS115570 or (SAG0131_RS119255 or SAG0131_RS115580) or (SAG0131_RS115575 or SAG0131_RS119260) or (SAG0131_RS111440 or SAG0131_RS115590). MetaNetX MNXR66728.
- L-alanyl-L-glutamine [extracellular space] + ATP [cytosol] + H2O [cytosol] => ADP [cytosol] + L-alanyl-L-glutamine [cytosol] + H+ [cytosol] + phosphate [cytosol]. L-alanyl-L-glutamine transport via ABC system, encoded by SAG0131_RS115570 or (SAG0131_RS119255 or SAG0131_RS115580) or (SAG0131_RS115575 or SAG0131_RS119260) or (SAG0131_RS115590 or SAG0131_RS111440). MetaNetX MNXR66733.
- L-alanyl-L-glutamate [extracellular space] + ATP [cytosol] + H2O [cytosol] => ADP [cytosol] + L-alanyl-L-glutamate [cytosol] + H+ [cytosol] + phosphate [cytosol]. L-alanyl-L-glutamate transport via ABC system, encoded by SAG0131_RS115570 or (SAG0131_RS119255 or SAG0131_RS115580) or (SAG0131_RS119260 or SAG0131_RS115575) or (SAG0131_RS115590 or SAG0131_RS111440). MetaNetX MNXR27782.
- L-alanylglycine [extracellular space] + ATP [cytosol] + H2O [cytosol] => ADP [cytosol] + L-alanylglycine [cytosol] + H+ [cytosol] + phosphate [cytosol]. L-alanylglycine transport via ABC system, encoded by SAG0131_RS115570 or (SAG0131_RS115580 or SAG0131_RS119255) or (SAG0131_RS119260 or SAG0131_RS115575) or (SAG0131_RS115590 or SAG0131_RS111440). MetaNetX MNXR66734.
- L-alanyl-L-histidine [extracellular space] + ATP [cytosol] + H2O [cytosol] => ADP [cytosol] + L-alanyl-L-histidine [cytosol] + H+ [cytosol] + phosphate [cytosol]. L-alanyl-L-histidine transport via ABC system, encoded by SAG0131_RS115570 or (SAG0131_RS115580 or SAG0131_RS119255) or (SAG0131_RS119260 or SAG0131_RS115575) or (SAG0131_RS111440 or SAG0131_RS115590). MetaNetX MNXR66735.
- L-alanyl-L-leucine [extracellular space] + ATP [cytosol] + H2O [cytosol] => ADP [cytosol] + L-alanyl-L-leucine [cytosol] + H+ [cytosol] + phosphate [cytosol]. L-alanyl-L-leucine transport via ABC system, encoded by SAG0131_RS115570 or (SAG0131_RS119255 or SAG0131_RS115580) or (SAG0131_RS115575 or SAG0131_RS119260) or (SAG0131_RS111440 or SAG0131_RS115590). MetaNetX MNXR66736.
- L-alanyl-L-threonine [extracellular space] + ATP [cytosol] + H2O [cytosol] => ADP [cytosol] + L-alanyl-L-threonine [cytosol] + H+ [cytosol] + phosphate [cytosol]. L-alanyl-L-threonine transport via ABC system, encoded by SAG0131_RS115570 or (SAG0131_RS119255 or SAG0131_RS115580) or (SAG0131_RS115575 or SAG0131_RS119260) or (SAG0131_RS115590 or SAG0131_RS111440). MetaNetX MNXR79909.
- L-alanine [extracellular space] + H+ [extracellular space] <=> L-alanine [cytosol] + H+ [cytosol]. L-Alanine Reversible Transport via Proton Symport, no gene assigned. MetaNetX MNXR95704.
- 4-Hydroxyalprazolam Glucuronide [extracellular space] => 4-Hydroxyalprazolam Glucuronide [cytosol]. transport of D-Glucuronate 4-Hydroxyalprazolam Glucuronide, encoded by 1154855.3.626_58.peg.
- 4-Hydroxyalprazolam [cytosol] => 4-Hydroxyalprazolam [extracellular space]. beta-glucuronidase reaction product export 4-Hydroxyalprazolam, no gene assigned.
- Alpha-Hydroxyalprazolam Glucuronide [extracellular space] => Alpha-Hydroxyalprazolam Glucuronide [cytosol]. transport of D-Glucuronate Alpha-Hydroxyalprazolam Glucuronide, encoded by 1154855.3.626_58.peg.
- Alpha-Hydroxyalprazolam [cytosol] => Alpha-Hydroxyalprazolam [extracellular space]. beta-glucuronidase reaction product export Alpha-Hydroxyalprazolam, no gene assigned.
- Desmethylalfentanil Glucuronide (AM14 Glucuronide) [extracellular space] => Desmethylalfentanil Glucuronide (AM14 Glucuronide) [cytosol]. transport of D-Glucuronate Desmethylalfentanil Glucuronide (AM14 Glucuronide), encoded by 1154855.3.626_58.peg.
- Desmethylalfentanil (AM14) [cytosol] => Desmethylalfentanil (AM14) [extracellular space]. beta-glucuronidase reaction product export Desmethylalfentanil (AM14), no gene assigned.
- AM1c (cyclosporine) [cytosol] => AM1c (cyclosporine) [extracellular space]. beta-glucuronidase reaction product export AM1c (cyclosporine), no gene assigned.
- AM1c-glucuronide (cyclosporine) [extracellular space] => AM1c-glucuronide (cyclosporine) [cytosol]. transport of D-Glucuronate AM1c-glucuronide (cyclosporine), encoded by 1154855.3.626_58.peg.
- N-(4-Hydroxyphenyl)Propanamide Glucuronide (AM5 Glucuronide) [extracellular space] => N-(4-Hydroxyphenyl)Propanamide Glucuronide (AM5 Glucuronide) [cytosol]. transport of D-Glucuronate N-(4-Hydroxyphenyl)Propanamide Glucuronide (AM5 Glucuronide), encoded by 1154855.3.626_58.peg.
- N-(4-Hydroxyphenyl)Propanamide (AM5) [cytosol] => N-(4-Hydroxyphenyl)Propanamide (AM5) [extracellular space]. beta-glucuronidase reaction product export N-(4-Hydroxyphenyl)Propanamide (AM5), no gene assigned.
- Desmethylnoralfentanil Glucuronide (AM6 Glucuronide) [extracellular space] => Desmethylnoralfentanil Glucuronide (AM6 Glucuronide) [cytosol]. transport of D-Glucuronate Desmethylnoralfentanil Glucuronide (AM6 Glucuronide), encoded by 1154855.3.626_58.peg.
- Desmethylnoralfentanil (AM6) [cytosol] => Desmethylnoralfentanil (AM6) [extracellular space]. beta-glucuronidase reaction product export Desmethylnoralfentanil (AM6), no gene assigned.
- Carboxylamiodarone Glucuronide (M19) [extracellular space] => Carboxylamiodarone Glucuronide (M19) [cytosol]. transport of D-Glucuronate Carboxylamiodarone Glucuronide (M19), encoded by 1154855.3.626_58.peg.
- Carboxylamiodarone (M12) [cytosol] => Carboxylamiodarone (M12) [extracellular space]. beta-glucuronidase reaction product export Carboxylamiodarone (M12), no gene assigned.
- Amiodarone Glucuronide (M16) [extracellular space] => Amiodarone Glucuronide (M16) [cytosol]. transport of D-Glucuronate Amiodarone Glucuronide (M16), encoded by 1154855.3.626_58.peg.
- Amiodarone [cytosol] => Amiodarone [extracellular space]. beta-glucuronidase reaction product export Amiodarone, no gene assigned.
- Amantadine M6 Glucuronide [extracellular space] => Amantadine M6 Glucuronide [cytosol]. transport of D-Glucuronate Amantadine M6 Glucuronide, encoded by 1154855.3.626_58.peg.
- Oxidation Product Of M3 M6 [cytosol] => Oxidation Product Of M3 M6 [extracellular space]. beta-glucuronidase reaction product export Oxidation Product Of M3 M6, no gene assigned.
- 4-Aminobenzoylglycine Glucuronide [extracellular space] => 4-Aminobenzoylglycine Glucuronide [cytosol]. transport of D-Glucuronate 4-Aminobenzoylglycine Glucuronide, encoded by 1154855.3.626_58.peg.
- 4-Aminobenzoylglycine [cytosol] => 4-Aminobenzoylglycine [extracellular space]. beta-glucuronidase reaction product export 4-Aminobenzoylglycine, no gene assigned.
- Arbutin [extracellular space] + Phosphoenolpyruvate [cytosol] => Arbutin 6-phosphate [cytosol] + Pyruvate [cytosol]. arbutin transport via PEP:Pyr PTS, encoded by SAG0131_RS115965 and (SAG0131_RS118085 or SAG0131_RS115825) and (SAG0131_RS115825 or SAG0131_RS118085) and unknown gene and (SAG0131_RS115825 or SAG0131_RS118085). MetaNetX MNXR27756.
- L-arabinose [extracellular space] + ATP [cytosol] + H2O [cytosol] => ADP [cytosol] + L-arabinose [cytosol] + H+ [cytosol] + phosphate [cytosol]. L-arabinose transport via ABC system (EC 3.6.3.17), encoded by unknown genes and SAG0131_RS119860) or SAG0131_RS118540. MetaNetX MNXR774.
- L-arginine [extracellular space] + ATP [cytosol] + H2O [cytosol] => ADP [cytosol] + L-arginine [cytosol] + H+ [cytosol] + phosphate [cytosol]. L-arginine transport via ABC system (EC 3.6.3.21), encoded by 1154855.3.1035_30.peg. MetaNetX MNXR785.
- L-arginine [extracellular space] + Ornithine [cytosol] <=> L-arginine [cytosol] + Ornithine [extracellular space]. Y+Lat2 Utilized Transport, encoded by 1154855.3.297.peg or 1154855.3.361.peg. MetaNetX MNXR30738.
- L-arginine [extracellular space] + H+ [extracellular space] => L-arginine [cytosol] + H+ [cytosol]. L arginine transport in via proton symport, no gene assigned. MetaNetX MNXR786.
- Arsenobetaine [extracellular space] + ATP [cytosol] + H2O [cytosol] => ADP [cytosol] + Arsenobetaine [cytosol] + H+ [cytosol] + phosphate [cytosol]. arsenobetaine transport in via ABC system, encoded by SAG0131_RS111930 and SAG0131_RS111925 and SAG0131_RS111925. MetaNetX MNXR79898.
- Arsenobetaine [extracellular space] + H+ [extracellular space] <=> Arsenobetaine [cytosol] + H+ [cytosol]. arsenobetaine transport in via proton symport, encoded by SAG0131_RS116815 or SAG0131_RS116820. MetaNetX MNXR79899.
- L-asparagine [extracellular space] + H+ [extracellular space] <=> L-asparagine [cytosol] + H+ [cytosol]. L-asparagine reversible transport via proton symport, no gene assigned. MetaNetX MNXR849.
- L-aspartate [extracellular space] + H+ [extracellular space] <=> L-aspartate [cytosol] + H+ [cytosol]. L-aspartate reversible transport via proton symport, no gene assigned. MetaNetX MNXR873.
- atorvastatin-acid [cytosol] => atorvastatin-acid [extracellular space]. beta-glucuronidase reaction product export atorvastatin-acid, no gene assigned.
- atorvastatin-acyl-glucuronide / G2 [extracellular space] => atorvastatin-acyl-glucuronide / G2 [cytosol]. transport of D-Glucuronate atorvastatin-acyl-glucuronide / G2, encoded by 1154855.3.626_58.peg.
- atorvastatin-ether-glucuronide -G1 [extracellular space] => atorvastatin-ether-glucuronide -G1 [cytosol]. transport of D-Glucuronate atorvastatin-ether-glucuronide -G1, encoded by 1154855.3.626_58.peg.
- atorvastatin-lactone-ether-glucuronide / G3 [extracellular space] => atorvastatin-lactone-ether-glucuronide / G3 [cytosol]. transport of D-Glucuronate atorvastatin-lactone-ether-glucuronide / G3, encoded by 1154855.3.626_58.peg.
- atorvastatin-lactone [cytosol] => atorvastatin-lactone [extracellular space]. beta-glucuronidase reaction product export atorvastatin-lactone, no gene assigned.
- Bis-(P-Hydroxy-Phenyl)-Pyridyl-2-Methane Glucuronide [extracellular space] => Bis-(P-Hydroxy-Phenyl)-Pyridyl-2-Methane Glucuronide [cytosol]. transport of D-Glucuronate Bis-(P-Hydroxy-Phenyl)-Pyridyl-2-Methane Glucuronide, encoded by 1154855.3.626_58.peg.
- (Bis-(P-Hydroxyphenyl)-Pyridyl-2-Methane [cytosol] => (Bis-(P-Hydroxyphenyl)-Pyridyl-2-Methane [extracellular space]. beta-glucuronidase reaction product export (Bis-(P-Hydroxyphenyl)-Pyridyl-2-Methane, no gene assigned.
- BILR 355 [cytosol] => BILR 355 [extracellular space]. beta-glucuronidase reaction product export BILR 355, no gene assigned.
- BILR M10 [extracellular space] => BILR M10 [cytosol]. transport of D-Glucuronate BILR M10, encoded by 1154855.3.626_58.peg.
- BILR M12 [extracellular space] => BILR M12 [cytosol]. transport of D-Glucuronate BILR M12, encoded by 1154855.3.626_58.peg.
- BILR M14 [cytosol] => BILR M14 [extracellular space]. beta-glucuronidase reaction product export BILR M14, no gene assigned.
- BILR M15 [extracellular space] => BILR M15 [cytosol]. transport of D-Glucuronate BILR M15, encoded by 1154855.3.626_58.peg.
- BILR M16 [extracellular space] => BILR M16 [cytosol]. transport of D-Glucuronate BILR M16, encoded by 1154855.3.626_58.peg.
- BILR M7 [cytosol] => BILR M7 [extracellular space]. beta-glucuronidase reaction product export BILR M7, no gene assigned.
- Bosentan Glucuronide [extracellular space] => Bosentan Glucuronide [cytosol]. transport of D-Glucuronate Bosentan Glucuronide, encoded by 1154855.3.626_58.peg.
- Bosentan [cytosol] => Bosentan [extracellular space]. beta-glucuronidase reaction product export Bosentan, no gene assigned.
- Benzoic Acid Glucuronide [extracellular space] => Benzoic Acid Glucuronide [cytosol]. transport of D-Glucuronate Benzoic acid glucuronide, encoded by 1154855.3.626_58.peg.
- benzoate [cytosol] => benzoate [extracellular space]. beta-glucuronidase reaction product export Benzoate, no gene assigned.
- S-carboxy ibuprofen glucuronide [extracellular space] => S-carboxy ibuprofen glucuronide [cytosol]. Transport of D-Glucuronate (in),S-carboxy ibuprofen glucuronide, encoded by 1154855.3.626_58.peg.
- S-carboxy ibuprofen [cytosol] => S-carboxy ibuprofen [extracellular space]. beta-glucuronidase reaction product export,S-carboxy ibuprofen, no gene assigned.
- calcium(2+) [extracellular space] + H+ [cytosol] => calcium(2+) [cytosol] + H+ [extracellular space]. Calcium transport via proton antiport, irreversible, no gene assigned. MetaNetX MNXR1036.
- Carbamazepine Glucuronide [extracellular space] => Carbamazepine Glucuronide [cytosol]. transport of D-Glucuronate Carbamazepine Glucuronide, encoded by 1154855.3.626_58.peg.
- Carbamazepine [cytosol] => Carbamazepine [extracellular space]. beta-glucuronidase reaction product export Carbamazepine, no gene assigned.
- CD6168 Glucuronide [extracellular space] => CD6168 Glucuronide [cytosol]. transport of D-Glucuronate CD6168 Glucuronide, encoded by 1154855.3.626_58.peg.
- CD6168 [cytosol] => CD6168 [extracellular space]. beta-glucuronidase reaction product export CD6168, no gene assigned.
- cellobiose [extracellular space] + Phosphoenolpyruvate [cytosol] => 6-Phospho-beta-D-glucosyl-(1,4)-D-glucose [cytosol] + Pyruvate [cytosol]. cellobiose transport via PEPPyr PTS, encoded by (SAG0131_RS115190 and SAG0131_RS115180) or SAG0131_RS115185. MetaNetX MNXR66727.
- ATP [cytosol] + L-cysteinylglycine [extracellular space] + H2O [cytosol] => ADP [cytosol] + L-cysteinylglycine [cytosol] + H+ [cytosol] + phosphate [cytosol]. L-cysteinylglycine transport via ABC system, encoded by SAG0131_RS115570 or (SAG0131_RS119255 or SAG0131_RS115580) or (SAG0131_RS119260 or SAG0131_RS115575) or (SAG0131_RS111440 or SAG0131_RS115590). MetaNetX MNXR1130.
- Chloramphenicol 3-Glucuronide [extracellular space] => Chloramphenicol 3-Glucuronide [cytosol]. transport of D-Glucuronate Chloramphenicol 3-Glucuronide, encoded by 1154855.3.626_58.peg.
- Chloramphenicol [cytosol] => Chloramphenicol [extracellular space]. beta-glucuronidase reaction product export Chloramphenicol, no gene assigned.
- ATP [cytosol] + Choline [extracellular space] + H2O [cytosol] => ADP [cytosol] + Choline [cytosol] + H+ [cytosol] + phosphate [cytosol]. choline transport via ABC system, encoded by SAG0131_RS112230 and SAG0131_RS112235 and SAG0131_RS112225 and SAG0131_RS112240. MetaNetX MNXR1145.
- ATP [cytosol] + Choline sulfate [extracellular space] + H2O [cytosol] => ADP [cytosol] + Choline sulfate [cytosol] + H+ [cytosol] + phosphate [cytosol]. Choline ABC transport, encoded by SAG0131_RS112225 and SAG0131_RS112240 and SAG0131_RS112235 and SAG0131_RS112230. MetaNetX MNXR1157.
- Carboxycelecoxib Glucuronide [extracellular space] => Carboxycelecoxib Glucuronide [cytosol]. transport of D-Glucuronate Carboxycelecoxib Glucuronide, encoded by 1154855.3.626_58.peg.
- Carboxycelecoxib [cytosol] => Carboxycelecoxib [extracellular space]. beta-glucuronidase reaction product export Carboxycelecoxib, no gene assigned.
- Celecoxib Glucuronide [extracellular space] => Celecoxib Glucuronide [cytosol]. transport of D-Glucuronate Celecoxib Glucuronide, encoded by 1154855.3.626_58.peg.
- Celecoxib [cytosol] => Celecoxib [extracellular space]. beta-glucuronidase reaction product export Celecoxib, no gene assigned.
- Clopidogrel Carboxylic Acid [cytosol] => Clopidogrel Carboxylic Acid [extracellular space]. beta-glucuronidase reaction product export Clopidogrel Carboxylic Acid, no gene assigned.
- Clopidogrel Acyl-Beta-D-Glucuronide [extracellular space] => Clopidogrel Acyl-Beta-D-Glucuronide [cytosol]. transport of D-Glucuronate Clopidogrel Acyl-Beta-D-Glucuronide, encoded by 1154855.3.626_58.peg.
- CO2 [extracellular space] <=> CO2 [cytosol]. CO2 Transporter via Diffusion, no gene assigned. MetaNetX MNXR96810.
- Co2+ [cytosol] <=> Co2+ [extracellular space]. cobalt transport in/out via permease (no H+), encoded by SAG0131_RS116215 or SAG0131_RS115060 or SAG0131_RS119800. MetaNetX MNXR82021.
- ATP [cytosol] + L-Carnitine [extracellular space] + H2O [cytosol] => ADP [cytosol] + L-Carnitine [cytosol] + H+ [cytosol] + phosphate [cytosol]. L-carnitine transport via ABC system, encoded by SAG0131_RS112230 and SAG0131_RS112235 and SAG0131_RS112225 and SAG0131_RS112240. MetaNetX MNXR93923.
- cerivastatin-M1 [cytosol] => cerivastatin-M1 [extracellular space]. beta-glucuronidase reaction product export cerivastatin-M1, no gene assigned.
- cerivastatin-M23 [cytosol] => cerivastatin-M23 [extracellular space]. beta-glucuronidase reaction product export cerivastatin-M23, no gene assigned.
- ATP [cytosol] + crotonobetaine [extracellular space] + H2O [cytosol] => ADP [cytosol] + crotonobetaine [cytosol] + H+ [cytosol] + phosphate [cytosol]. Crotono-betaine ABC transport, encoded by SAG0131_RS111925 and SAG0131_RS111930 and SAG0131_RS111925. MetaNetX MNXR1315.
- cerivastatin-M1-glucuronide [extracellular space] => cerivastatin-M1-glucuronide [cytosol]. transport of D-Glucuronate cerivastatin-M1-glucuronide, encoded by 1154855.3.626_58.peg.
- cerivastatin-M23-glucuronide [extracellular space] => cerivastatin-M23-glucuronide [cytosol]. transport of D-Glucuronate cerivastatin-M23-glucuronide, encoded by 1154855.3.626_58.peg.
- ATP [cytosol] + L-cysteine [extracellular space] + H2O [cytosol] => ADP [cytosol] + L-cysteine [cytosol] + H+ [cytosol] + phosphate [cytosol]. L-cysteine transport via ABC system (EC 3.6.3.21), encoded by 1154855.3.1219_19.peg or 1154855.3.509_20.peg or 1154855.3.510_19.peg. MetaNetX MNXR1366.
- Deaminated Amiodarone Glucuronide (M14) [extracellular space] => Deaminated Amiodarone Glucuronide (M14) [cytosol]. transport of D-Glucuronate Deaminated Amiodarone Glucuronide (M14), encoded by 1154855.3.626_58.peg.
- Deaminated Amiodarone (M5) [cytosol] => Deaminated Amiodarone (M5) [extracellular space]. beta-glucuronidase reaction product export Deaminated Amiodarone (M5), no gene assigned.
- Diacetyl [cytosol] + H+ [extracellular space] => Diacetyl [extracellular space] + H+ [cytosol]. diacetyl transport out via proton antiport, no gene assigned.
- meso-2,6-Diaminoheptanedioate [extracellular space] + ATP [cytosol] + H2O [cytosol] => meso-2,6-Diaminoheptanedioate [cytosol] + ADP [cytosol] + H+ [cytosol] + phosphate [cytosol]. M-diaminopimelic acid ABC transport, no gene assigned. MetaNetX MNXR1433.

Subsystem: Transport, extracellular